One subsystem of AGORA2 Pseudomonas aeruginosa SJTD 1, a genome-scale metabolic model of Pseudomonas aeruginosa SJTD 1, version 2.01: 16 reactions and 25 genes.
Reactions are grouped by the subsystem they have in other AGORA2 strains.

reaction | equation | compartment | EC | gene rule | PMID
Erythrose 4-phosphate dehydrogenase | D-Erythrose 4-phosphate + H2O + NAD+ ⇌ 4-Phospho-D-erythronate + 2 H+ + NADH | cytoplasm | 1.2.1.72 | 1193501.3.5363.peg | -
Erythronate 4-phosphate (4per) dehydrogenase | 4-Phospho-D-erythronate + NAD+ ⇌ H+ + NADH + 2-Oxo-3-hydroxy-4-phosphobutanoate | cytoplasm | 1.1.1.290 | 1193501.3.1414_4.peg or 1193501.3.3314_4.peg or 1193501.3.3398_3.peg | -
O-Phospho-4-hydroxy-L-threonine:2-oxoglutarate aminotransferase | L-glutamate + 2-Oxo-3-hydroxy-4-phosphobutanoate ⇌ 2-Oxoglutarate + O-Phospho-4-hydroxy-L-threonine | cytoplasm | 2.6.1.52 | 1193501.3.5333.peg | -
4-Hydroxy-L-threonine synthase | H2O + O-Phospho-4-hydroxy-L-threonine → 4-Hydroxy-L-threonine + phosphate | cytoplasm | 4.2.3.1 | WP_003092622.1 or A214_RS27195 | -
NAD-dependent threonine 4-phosphate dehydrogenase | NAD+ + O-Phospho-4-hydroxy-L-threonine ⇌ 2-Amino-3-oxo-4-phosphonooxybutyrate + H+ + NADH | cytoplasm | 1.1.1.262 | 1193501.3.2526_6.peg | -
4-hydroxythreonine-4-phosphate dehydrogenase | 2-Amino-3-oxo-4-phosphonooxybutyrate + H+ → 3-Amino-2-oxopropyl phosphate + CO2 | cytoplasm | 1.1.1.262 | A214_RS01780 or A214_RS19360 or WP_003123450.1 | -
pyridoxine 5-phosphate synthase | 3-Amino-2-oxopropyl phosphate + 1-deoxy-D-xylulose 5-phosphate → 2 H2O + H+ + Pyridoxine 5-phosphate + phosphate | cytoplasm | 2.6.99.2 | 1193501.3.2682.peg | -
Pyridoxine 5-Phosphate Oxidase | O2 + Pyridoxine 5-phosphate → Hydrogen peroxide + Pyridoxal 5-phosphate | cytoplasm | 1.4.3.5 | 1193501.3.3055.peg | -
pyridoxine 5-phosphate oxidase (anaerboic | NAD+ + Pyridoxine 5-phosphate → H+ + NADH + Pyridoxal 5-phosphate | cytoplasm | 1.4.3.5 | - | -
4-(phosphonooxy)threonine:NAD oxidoreductase | NAD+ + O-Phospho-4-hydroxy-L-threonine ⇌ 3-Amino-2-oxopropyl phosphate + CO2 + NADH | cytoplasm | - | A214_RS01780 or A214_RS19360 or WP_003123450.1 | -
Pyridoxamine Kinase | ATP + Pyridoxamine → ADP + H+ + Pyridoxamine 5-phosphate | cytoplasm | 2.7.1.35 | A214_RS05055 or WP_003118451.1 or A214_RS16995 or WP_003102827.1 or A214_RS05160 | -
Pyridoxamine 5-Phosphate Oxidase | H2O + O2 + Pyridoxamine 5-phosphate → Hydrogen peroxide + Ammonium + Pyridoxal 5-phosphate | cytoplasm | 1.4.3.5 | A214_RS13490 or WP_017149176.1 or WP_003112073.1_A or WP_003112073.1_B | -
Pyridoxine Kinase | ATP + Pyridoxine → ADP + H+ + Pyridoxine 5-phosphate | cytoplasm | 2.7.1.35 | WP_003118451.1 or A214_RS05055 or A214_RS16995 or WP_003102827.1 or A214_RS05160 | -
Pyridoxine:Oxygen Oxidoreductase (Deaminating) irreversible | O2 + Pyridoxine → Hydrogen peroxide + Pyridoxal | cytoplasm | - | A214_RS27065 or A214_RS27065 | -
Pyridoxal Dehydrogenase | H2O + O2 + Pyridoxal → 4-pyridoxate + Hydrogen peroxide | cytoplasm | 1.2.3.8 | WP_017148948.1 or WP_003102357.1 | -
Pyridoxal Kinase | ATP + Pyridoxal → ADP + H+ + Pyridoxal 5-phosphate | cytoplasm | 2.7.1.35 | WP_003118451.1 or A214_RS05055 or A214_RS05160 or WP_003102827.1 or A214_RS16995 | -

Genes: WP_003092622.1, A214_RS27195, A214_RS01780, A214_RS19360, WP_003123450.1, 1193501.3.5363.peg, 1193501.3.5333.peg, 1193501.3.3055.peg, 1193501.3.2682.peg, 1193501.3.1414_4.peg, 1193501.3.3314_4.peg, 1193501.3.3398_3.peg, 1193501.3.2526_6.peg, A214_RS13490, WP_017149176.1, WP_003112073.1_A, WP_003112073.1_B, A214_RS05055, WP_003118451.1, A214_RS16995, WP_003102827.1, A214_RS05160, WP_017148948.1, WP_003102357.1, A214_RS27065

Subsystem: Vitamin B6 metabolism